Transport, Outer Membrane Porin in Escherichia coli str. K-12 substr. MG1655 (part 1 of 2)
Subsystem of ala_ana (SBRG/MetPath), a genome-scale metabolic model of Escherichia coli str. K-12 substr. MG1655. It holds 270 reactions and 7 genes.

1. (R)-Propane-1,2-diol transport via diffusion (extracellular to periplasm) (12PPDRtex)
   (R)-Propane-1,2-diol [extracellular space] ⇌ (R)-Propane-1,2-diol [periplasm]
   Genes: phoE or ompF or ompN or ompC

2. (S)-Propane-1,2-diol transport via diffusion (extracellular to periplasm) (12PPDStex)
   (S)-Propane-1,2-diol [extracellular space] ⇌ (S)-Propane-1,2-diol [periplasm]
   Genes: phoE or ompF or ompN or ompC

3. 23cAMP transport via diffusion (extracellular to periplasm) (23CAMPtex)
   2',3'-Cyclic AMP [extracellular space] ⇌ 2',3'-Cyclic AMP [periplasm]
   Genes: phoE or ompF or ompN or ompC

4. 23cCMP transport via diffusion (extracellular to periplasm) (23CCMPtex)
   2',3'-Cyclic CMP [extracellular space] ⇌ 2',3'-Cyclic CMP [periplasm]
   Genes: phoE or ompF or ompN or ompC

5. 23cGMP transport via diffusion (extracellular to periplasm) (23CGMPtex)
   2',3'-Cyclic GMP [extracellular space] ⇌ 2',3'-Cyclic GMP [periplasm]
   Genes: phoE or ompF or ompN or ompC

6. 23cUMP transport via diffusion (extracellular to periplasm) (23CUMPtex)
   2',3'-Cyclic UMP [extracellular space] ⇌ 2',3'-Cyclic UMP [periplasm]
   Genes: phoE or ompF or ompN or ompC

7. 2,3-diaminopropionate transport via diffusion (23DAPPAtex)
   2,3-diaminopropionate [extracellular space] ⇌ 2,3-diaminopropionate [periplasm]
   Genes: phoE or ompF or ompN or ompC

8. Meso-2,6-Diaminoheptanedioate transport via diffusion (extracellular to periplasm) (26DAHtex)
   Meso-2,6-Diaminoheptanedioate [extracellular space] ⇌ Meso-2,6-Diaminoheptanedioate [periplasm]
   Genes: phoE or ompF or ompN or ompC

9. Dihydroxyphenylacetaldehyde transport via diffusion (extracellular to periplasm) (34dhpactex)
   3,4-Dihydroxyphenylacetaldehyde [extracellular space] ⇌ 3,4-Dihydroxyphenylacetaldehyde [periplasm]
   Genes: phoE or ompF or ompN or ompC

10. 3AMP transport via diffusion (extracellular to periplasm) (3AMPtex)
   3'-AMP [extracellular space] ⇌ 3'-AMP [periplasm]
   Genes: phoE or ompF or ompN or ompC

11. 3CMP transport via diffusion (extracellular to periplasm) (3CMPtex)
   3'-cmp [extracellular space] ⇌ 3'-cmp [periplasm]
   Genes: phoE or ompF or ompN or ompC

12. 3GMP transport via diffusion (extracellular to periplasm) (3GMPtex)
   3'-GMP [extracellular space] ⇌ 3'-GMP [periplasm]
   Genes: ompF or ompN or ompC or phoE

13. 3-hydroxypropionate transport via diffusion (extracellular to periplasm) (3HPPtex)
   3-Hydroxypropanoate [extracellular space] ⇌ 3-Hydroxypropanoate [periplasm]
   Genes: ompN or ompF or ompC or phoE

14. LalaDgluMdap (tripeptide) transport via diffusion (extracellular to periplasm) (3PEPTtex)
   L-alanine-D-glutamate-meso-2,6-diaminoheptanedioate [extracellular space] ⇌ L-alanine-D-glutamate-meso-2,6-diaminoheptanedioate [periplasm]
   Genes: phoE or ompF or ompN or ompC

15. 3UMP transport via diffusion (extracellular to periplasm) (3UMPtex)
   3'-UMP [extracellular space] ⇌ 3'-UMP [periplasm]
   Genes: phoE or ompF or ompN or ompC

16. 4-hydroxyphenylacetaldehyde transport via diffusion (extracellular to periplasm) (4HOXPACDtex)
   4-Hydroxyphenylacetaldehyde [extracellular space] ⇌ 4-Hydroxyphenylacetaldehyde [periplasm]
   Genes: phoE or ompF or ompN or ompC

17. LalaDgluMdapDala (pentapeptide) transport via diffusion (extracellular to periplasm) (4PEPTtex)
   L-alanine-D-glutamate-meso-2,6-diaminoheptanedioate-D-alanine [extracellular space] ⇌ L-alanine-D-glutamate-meso-2,6-diaminoheptanedioate-D-alanine [periplasm]
   Genes: phoE or ompF or ompN or ompC

18. 5-Dehydro-D-gluconate transport via diffusion (extracellular to periplasm) (5DGLCNtex)
   5-Dehydro-D-gluconate [extracellular space] ⇌ 5-Dehydro-D-gluconate [periplasm]
   Genes: phoE or ompF or ompC or ompN

19. 5-Methylthio-D-ribose transport via proton diffusion (extracellular to periplasm) (5MTRtex)
   5-Methylthio-D-ribose [extracellular space] ⇌ 5-Methylthio-D-ribose [periplasm]
   Genes: ompN or ompF or ompC or phoE

20. 4-aminobutyrate transport via diffusion (extracellular to periplasm) (ABUTtex)
   4-Aminobutanoate [extracellular space] ⇌ 4-Aminobutanoate [periplasm]
   Genes: phoE or ompF or ompN or ompC

21. Acetoacetate transport via diffusion (extracellular to periplasm) (ACACtex)
   Acetoacetate [extracellular space] ⇌ Acetoacetate [periplasm]
   Genes: phoE or ompF or ompN or ompC

22. Acetaldehyde transport via diffusion (extracellular to periplasm) (ACALDtex)
   Acetaldehyde [extracellular space] ⇌ Acetaldehyde [periplasm]
   Genes: phoE or ompF or ompN or ompC

23. N-acetyl-D-galactosamine 1-phosphate transport via diffusion (extracellular to periplasm) (ACGAL1Ptex)
   N-Acetyl-D-galactosamine 1-phosphate [extracellular space] ⇌ N-Acetyl-D-galactosamine 1-phosphate [periplasm]
   Genes: phoE or ompF or ompN or ompC

24. N-acetyl-D-galactosamine transport via diffusion (extracellular to periplasm) (ACGALtex)
   N-Acetyl-D-galactosamine [extracellular space] ⇌ N-Acetyl-D-galactosamine [periplasm]
   Genes: phoE or ompF or ompN or ompC

25. N-acetyl-D-glucosamine 1-phosphate transport via diffusion (extracellular to periplasm) (ACGAM1Ptex)
   N-Acetyl-D-glucosamine 1-phosphate [extracellular space] ⇌ N-Acetyl-D-glucosamine 1-phosphate [periplasm]
   Genes: phoE or ompF or ompN or ompC

26. N-Acetyl-D-glucosamine transport via diffusion (extracellular to periplasm) (ACGAtex)
   N-Acetyl-D-glucosamine [extracellular space] ⇌ N-Acetyl-D-glucosamine [periplasm]
   Genes: phoE or ompF or ompN or ompC

27. N-acetyl-D-mannosamine transport via diffusion (extracellular to periplasm) (ACMANAtex)
   N-Acetyl-D-mannosamine [extracellular space] ⇌ N-Acetyl-D-mannosamine [periplasm]
   Genes: phoE or ompF or ompN or ompC

28. N-acetylmuramate transport via diffusion (extracellular to periplasm) (ACMUMtex)
   N-Acetylmuramate [extracellular space] → N-Acetylmuramate [periplasm]
   Genes: phoE or ompF or ompN or ompC

29. O-Acetyl-L-serine transport via diffusion (extracellular to periplasm) (ACSERtex)
   O-Acetyl-L-serine [extracellular space] ⇌ O-Acetyl-L-serine [periplasm]
   Genes: ompN or ompC or phoE or ompF

30. Acetate transport via diffusion (extracellular to periplasm) (ACtex)
   Acetate [extracellular space] ⇌ Acetate [periplasm]
   Genes: phoE or ompF or ompN or ompC

31. Adenine transport via diffusion (extracellular to periplasm) (ADEtex)
   Adenine [extracellular space] ⇌ Adenine [periplasm]
   Genes: phoE or ompF or ompN or ompC

32. Agmatine transport via diffusion (extracellular to periplasm) (AGMtex)
   Agmatine [extracellular space] ⇌ Agmatine [periplasm]
   Genes: phoE or ompF or ompN or ompC

33. Alpha-ketoglutarate transport via diffusion (extracellular to periplasm) (AKGtex)
   2-Oxoglutarate [extracellular space] ⇌ 2-Oxoglutarate [periplasm]
   Genes: phoE or ompF or ompN or ompC

34. D-alanyl-D-alanine (DalaDala) transport via diffusion (extracellular to periplasm) (ALAALAtex)
   D-Alanyl-D-alanine [extracellular space] ⇌ D-Alanyl-D-alanine [periplasm]
   Genes: phoE or ompF or ompN or ompC

35. L-alanine transport via diffusion (extracellular to periplasm) (ALAtex)
   L-Alanine [extracellular space] ⇌ L-Alanine [periplasm]
   Genes: phoE or ompF or ompN or ompC

36. Allantoin transport via diffusion (extracellular to periplasm) (ALLTNtex)
   Allantoin [extracellular space] ⇌ Allantoin [periplasm]
   Genes: phoE or ompF or ompN or ompC

37. Allose transport via diffusion (extracellular to periplasm) (ALLtex)
   D-Allose [extracellular space] ⇌ D-Allose [periplasm]
   Genes: phoE or ompF or ompN or ompC

38. AMP transport via diffusion (extracellular to periplasm) (AMPtex)
   AMP [extracellular space] ⇌ AMP [periplasm]
   Genes: ompC or ompF or ompN or phoE

39. GlcNAc-anhMurNAc transport via diffusion (extracellular to periplasm) (ANHGMtex)
   N-Acetyl-D-glucosamine(anhydrous)N-Acetylmuramic acid [extracellular space] ⇌ N-Acetyl-D-glucosamine(anhydrous)N-Acetylmuramic acid [periplasm]
   Genes: phoE or ompF or ompN or ompC

40. Arbutin transport via diffusion (extracellular to periplasm) (ARBTtex)
   Arbutin [extracellular space] → Arbutin [periplasm]
   Genes: ompC or ompN or phoE or ompF

41. L-arabinose transport via diffusion (extracellular to periplasm) (ARBtex)
   L-Arabinose [extracellular space] ⇌ L-Arabinose [periplasm]
   Genes: phoE or ompF or ompN or ompC

42. L-arginine transport via diffusion (extracellular to periplasm) (ARGtex)
   L-Arginine [extracellular space] ⇌ L-Arginine [periplasm]
   Genes: phoE or ompF or ompN or ompC

43. L-ascorbate transport via diffusion (extracellular to periplasm) (ASCBtex)
   L-Ascorbate [extracellular space] ⇌ L-Ascorbate [periplasm]
   Genes: phoE or ompF or ompN or ompC

44. L-asparagine transport via diffusion (extracellular to periplasm) (ASNtex)
   L-Asparagine [extracellular space] ⇌ L-Asparagine [periplasm]
   Genes: phoE or ompF or ompN or ompC

45. Arsenite transport via diffusion (extracellular to periplasm) (ASO3tex)
   Arsenite [extracellular space] ⇌ Arsenite [periplasm]
   Genes: phoE or ompF or ompN or ompC

46. L-aspartate transport via diffusion (extracellular to periplasm) (ASPtex)
   L-Aspartate [extracellular space] ⇌ L-Aspartate [periplasm]
   Genes: phoE or ompF or ompN or ompC

47. Beta-alanine transport via diffusion (extracellular to periplasm) (BALAtex)
   Beta-Alanine [extracellular space] ⇌ Beta-Alanine [periplasm]
   Genes: phoE or ompF or ompN or ompC

48. Biotin transport via diffusion (extracellular to periplasm) (BTNtex)
   Biotin [extracellular space] ⇌ Biotin [periplasm]
   Genes: ompC or ompN or phoE or ompF

49. Butanesulfonate transport via diffusion (extracellular to periplasm) (BUTSO3tex)
   Butanesulfonate [extracellular space] ⇌ Butanesulfonate [periplasm]
   Genes: phoE or ompF or ompN or ompC

50. Butyrate transport via diffusion (extracellular to periplasm) (BUTtex)
   Butyrate (n-C4:0) [extracellular space] ⇌ Butyrate (n-C4:0) [periplasm]
   Genes: phoE or ompF or ompN or ompC

51. Calcium (Ca+2) transport via diffusion (extracellular to periplasm) (CA2tex), EC 3.6.3.8
   Calcium [extracellular space] ⇌ Calcium [periplasm]
   Genes: phoE or ompF or ompN or ompC

52. Cadmium (Cd+2) transport via diffusion (extracellular to periplasm) (CD2tex)
   Cadmium [extracellular space] ⇌ Cadmium [periplasm]
   Genes: phoE or ompF or ompN or ompC

53. L-Cysteinylglycine transport via diffusion (extracellular to periplasm) (CGLYtex)
   Cys-Gly [extracellular space] ⇌ Cys-Gly [periplasm]
   Genes: phoE or ompF or ompN or ompC

54. Choline transport via diffusion (extracellular to periplasm) (CHLtex)
   Choline [extracellular space] ⇌ Choline [periplasm]
   Genes: phoE or ompF or ompN or ompC

55. Chitobiose transport via diffusion (extracellular to periplasm) (CHTBStex)
   N,N'-diacetylchitobiose [extracellular space] ⇌ N,N'-diacetylchitobiose [periplasm]
   Genes: ompC or ompF or ompN or phoE

56. Citrate transport via diffusion (extracellular to periplasm) (CITtex)
   Citrate [extracellular space] ⇌ Citrate [periplasm]
   Genes: phoE or ompF or ompN or ompC

57. Chloride (Cl-1) transport via diffusion (extracellular to periplasm) (CLtex)
   Chloride [extracellular space] ⇌ Chloride [periplasm]
   Genes: phoE or ompF or ompN or ompC

58. CMP transport via diffusion (extracellular to periplasm) (CMPtex)
   CMP [extracellular space] ⇌ CMP [periplasm]
   Genes: phoE or ompF or ompN or ompC

59. Chloramphenicol transport via diffusion (extracellular to periplasm) (CMtex)
   Chloramphenicol [extracellular space] ⇌ Chloramphenicol [periplasm]
   Genes: ompN or ompC or ompF or phoE

60. CO2 transport via diffusion (extracellular to periplasm) (CO2tex)
   CO2 [extracellular space] ⇌ CO2 [periplasm]
   Genes: phoE or ompF or ompN or ompC

61. Cobalt (Co+2) transport via diffusion (extracellular to periplasm) (COBALT2tex)
   Co2+ [extracellular space] ⇌ Co2+ [periplasm]
   Genes: phoE or ompF or ompN or ompC

62. D-carnitine transport via diffusion (extracellular to periplasm) (CRNDtex)
   D-Carnitine [extracellular space] ⇌ D-Carnitine [periplasm]
   Genes: ompN or ompC or ompF or phoE

63. L-carnitine transport via diffusion (extracellular to periplasm) (CRNtex)
   L-Carnitine [extracellular space] ⇌ L-Carnitine [periplasm]
   Genes: phoE or ompF or ompN or ompC

64. Cytosine transport via diffusion (extracellular to periplasm) (CSNtex)
   Cytosine [extracellular space] ⇌ Cytosine [periplasm]
   Genes: phoE or ompF or ompN or ompC

65. Copper (Cu+2) transport via diffusion (extracellular to periplasm) (CU2tex)
   Cu2+ [extracellular space] ⇌ Cu2+ [periplasm]
   Genes: ompC or phoE or ompF or ompN

66. Copper (Cu+1) transport via diffusion (extracellular to periplasm) (CUtex)
   Cu+ [extracellular space] ⇌ Cu+ [periplasm]
   Genes: phoE or ompF or ompN or ompC

67. Cyanide transport via diffusion (extracellular to periplasm) (CYANtex)
   Hydrogen cyanide [extracellular space] ⇌ Hydrogen cyanide [periplasm]
   Genes: phoE or ompF or ompN or ompC

68. Cyanate transport via diffusion (extracellular to periplasm) (CYNTtex)
   Cyanate [extracellular space] ⇌ Cyanate [periplasm]
   Genes: phoE or ompF or ompN or ompC

69. D-cysteine transport via diffusion (extracellular to periplasm) (CYSDtex)
   D-Cysteine [extracellular space] ⇌ D-Cysteine [periplasm]
   Genes: phoE or ompF or ompN or ompC

70. L-cysteine transport via diffusion (extracellular to periplasm) (CYStex)
   L-Cysteine [extracellular space] ⇌ L-Cysteine [periplasm]
   Genes: phoE or ompF or ompN or ompC

71. Cytidine transport via diffusion (extracellular to periplasm) (CYTDtex)
   Cytidine [extracellular space] ⇌ Cytidine [periplasm]
   Genes: phoE or ompF or ompN or ompC

72. D-lactate transport via diffusion (extracellular to periplasm) (D_LACtex)
   D-Lactate [extracellular space] ⇌ D-Lactate [periplasm]
   Genes: phoE or ompF or ompN or ompC

73. D-Alanine transport via diffusion (extracellular to periplasm) (DALAtex)
   D-Alanine [extracellular space] ⇌ D-Alanine [periplasm]
   Genes: phoE or ompF or ompN or ompC

74. DAMP transport via diffusion (extracellular to periplasm) (DAMPtex)
   DAMP [extracellular space] ⇌ DAMP [periplasm]
   Genes: phoE or ompF or ompN or ompC

75. 1,5-Diaminopentane transport via diffusion (extracellular to periplasm) (DAPtex)
   1,5-Diaminopentane [extracellular space] ⇌ 1,5-Diaminopentane [periplasm]
   Genes: phoE or ompF or ompN or ompC

76. Decanoate transport via diffusion (extracellular to periplasm) (DCAtex)
   Decanoate (n-C10:0) [extracellular space] ⇌ Decanoate (n-C10:0) [periplasm]
   Genes: phoE or ompF or ompN or ompC

77. DCMP transport via diffusion (extracellular to periplasm) (DCMPtex)
   DCMP [extracellular space] ⇌ DCMP [periplasm]
   Genes: phoE or ompF or ompN or ompC

78. 2-dehydro-3-deoxy-D-gluconate transport via diffusion (extracellular to periplasm) (DDGLCNtex)
   2-Dehydro-3-deoxy-D-gluconate [extracellular space] ⇌ 2-Dehydro-3-deoxy-D-gluconate [periplasm]
   Genes: ompF or ompN or ompC or phoE

79. DGMP transport via diffusion (extracellular to periplasm) (DGMPtex)
   DGMP [extracellular space] ⇌ DGMP [periplasm]
   Genes: phoE or ompF or ompN or ompC

80. Deoxyguanosine transport via diffusion (extracellular to periplasm) (DGSNtex)
   Deoxyguanosine [extracellular space] ⇌ Deoxyguanosine [periplasm]
   Genes: phoE or ompF or ompN or ompC

81. Dihydroxyacetone transport via diffusion (extracellular to periplasm) (DHAtex)
   Dihydroxyacetone [extracellular space] ⇌ Dihydroxyacetone [periplasm]
   Genes: phoE or ompF or ompN or ompC

82. DIMP transport via diffusion (extracellular to periplasm) (DIMPtex)
   DIMP [extracellular space] ⇌ DIMP [periplasm]
   Genes: phoE or ompF or ompN or ompC

83. Deoxyinosine transport via diffusion (extracellular to periplasm) (DINStex)
   Deoxyinosine [extracellular space] ⇌ Deoxyinosine [periplasm]
   Genes: phoE or ompF or ompN or ompC

84. Dimethyl sulfoxide transport via diffusion (extracellular to periplasm) (DMSOtex)
   Dimethyl sulfoxide [extracellular space] ⇌ Dimethyl sulfoxide [periplasm]
   Genes: phoE or ompF or ompN or ompC

85. Dimethyl sulfide transport via diffusion (extracellular to periplasm) (DMStex)
   Dimethyl sulfide [extracellular space] ⇌ Dimethyl sulfide [periplasm]
   Genes: phoE or ompF or ompN or ompC

86. Dopamine transport via diffusion (extracellular to periplasm) (DOPAtex)
   Dopamine [extracellular space] ⇌ Dopamine [periplasm]
   Genes: phoE or ompF or ompN or ompC

87. Doxorubicin transport via diffusion (extracellular to periplasm) (DOXRBCNtex)
   Doxorubicin [extracellular space] ⇌ Doxorubicin [periplasm]
   Genes: ompN or ompC or ompF or phoE

88. D-serine transport via diffusion (extracellular to periplasm) (DSERtex)
   D-Serine [extracellular space] ⇌ D-Serine [periplasm]
   Genes: phoE or ompF or ompN or ompC

89. DTMP transport via diffusion (extracellular to periplasm) (DTMPtex)
   DTMP [extracellular space] ⇌ DTMP [periplasm]
   Genes: phoE or ompF or ompN or ompC

90. DUMP transport via diffusion (extracellular to periplasm) (DUMPtex)
   DUMP [extracellular space] ⇌ DUMP [periplasm]
   Genes: phoE or ompF or ompN or ompC

91. Ethanolamine transport via diffusion (extracellular) (ETHAtex)
   Ethanolamine [extracellular space] ⇌ Ethanolamine [periplasm]
   Genes: phoE or ompF or ompN or ompC

92. Ethanesulfonate transport via diffusion (extracellular to periplasm) (ETHSO3tex)
   Ethanesulfonate [extracellular space] ⇌ Ethanesulfonate [periplasm]
   Genes: phoE or ompF or ompN or ompC

93. Ethanol transport via diffusion (extracellular to periplasm) (ETOHtex)
   Ethanol [extracellular space] ⇌ Ethanol [periplasm]
   Genes: phoE or ompF or ompN or ompC

94. Fructose 6-phosphate transport via diffusion (extracellular to periplasm) (F6Ptex)
   D-Fructose 6-phosphate [extracellular space] ⇌ D-Fructose 6-phosphate [periplasm]
   Genes: phoE or ompF or ompN or ompC

95. Formaldehyde transport via diffusion (extracellular to periplasm) (FALDtex)
   Formaldehyde [extracellular space] ⇌ Formaldehyde [periplasm]
   Genes: phoE or ompF or ompN or ompC

96. Iron (II) transport via diffusion (extracellular to periplasm) (FE2tex)
   Fe2+ [extracellular space] ⇌ Fe2+ [periplasm]
   Genes: phoE or ompF or ompN or ompC

97. Iron (III) transport via diffusion (extracellular to periplasm) (FE3tex)
   Fe3+ [extracellular space] ⇌ Fe3+ [periplasm]
   Genes: phoE or ompF or ompN or ompC

98. Formate transport via diffusion (extracellular to periplasm) (FORtex)
   Formate [extracellular space] ⇌ Formate [periplasm]
   Genes: phoE or ompF or ompN or ompC

99. Fructoselysine transporter via diffusion (extracellular) (FRULYStex)
   Fructoselysine [extracellular space] ⇌ Fructoselysine [periplasm]
   Genes: phoE or ompF or ompN or ompC

100. D-fructuronate transport via diffusion (extracellular) (FRUURtex)
   D-Fructuronate [extracellular space] ⇌ D-Fructuronate [periplasm]
   Genes: phoE or ompF or ompN or ompC

101. D-fructose transport via diffusion (extracellular to periplasm) (FRUtex)
   D-Fructose [extracellular space] ⇌ D-Fructose [periplasm]
   Genes: phoE or ompF or ompN or ompC

102. L-fucose transport via diffusion (extracellular to periplasm) (FUCtex)
   L-Fucose [extracellular space] ⇌ L-Fucose [periplasm]
   Genes: phoE or ompF or ompN or ompC

103. Fumarate transport via diffusion (extracellular to periplasm) (FUMtex)
   Fumarate [extracellular space] ⇌ Fumarate [periplasm]
   Genes: phoE or ompF or ompN or ompC

104. Fusidic acid transport via diffusion (extracellular to periplasm) (FUSAtex)
   Fusidic acid [extracellular space] ⇌ Fusidic acid [periplasm]
   Genes: ompN or ompC or ompF or phoE

105. D-glucose 1-phosphate transport via diffusion (G1Ptex)
   D-Glucose 1-phosphate [extracellular space] ⇌ D-Glucose 1-phosphate [periplasm]
   Genes: phoE or ompF or ompN or ompC

106. Glycero-3-phosphocholine transport via diffusion (extracellular to periplasm) (G3PCtex)
   Sn-Glycero-3-phosphocholine [extracellular space] ⇌ Sn-Glycero-3-phosphocholine [periplasm]
   Genes: phoE or ompF or ompN or ompC

107. Glycero-3-phosphoethanolamine transport via diffusion (extracellular to periplasm) (G3PEtex)
   Sn-Glycero-3-phosphoethanolamine [extracellular space] ⇌ Sn-Glycero-3-phosphoethanolamine [periplasm]
   Genes: ompF or ompN or ompC or phoE

108. Glycerophoglycerol transport via diffusion (extracellular to periplasm) (G3PGtex)
   Glycerophosphoglycerol [extracellular space] ⇌ Glycerophosphoglycerol [periplasm]
   Genes: phoE or ompF or ompN or ompC

109. Glycero-3-phospho-1-inositol transport via diffusion (extracellular to periplasm) (G3PItex)
   Sn-Glycero-3-phospho-1-inositol [extracellular space] ⇌ Sn-Glycero-3-phospho-1-inositol [periplasm]
   Genes: phoE or ompF or ompN or ompC

110. Glycerophosphserine transport via diffusion (extracellular to periplasm) (G3PStex)
   Glycerophosphoserine [extracellular space] ⇌ Glycerophosphoserine [periplasm]
   Genes: phoE or ompF or ompN or ompC

111. Glucose 6-phosphate transport via diffusion (extracellular to periplasm) (G6Ptex)
   D-Glucose 6-phosphate [extracellular space] ⇌ D-Glucose 6-phosphate [periplasm]
   Genes: phoE or ompF or ompN or ompC

112. D-galactose 1-phosphate transport via diffusion (extracellular to periplasm) (GAL1Ptex)
   Alpha-D-Galactose 1-phosphate [extracellular space] ⇌ Alpha-D-Galactose 1-phosphate [periplasm]
   Genes: phoE or ompF or ompN or ompC

113. Beta D-galactose transport via diffusion (extracellular to periplasm) (GALBDtex)
   Beta D-Galactose [extracellular space] ⇌ Beta D-Galactose [periplasm]
   Genes: phoE or ompF or ompN or ompC

114. L-galactonate transport via diffusion (extracellular to periplasm) (GALCTNLtex)
   L-Galactonate [extracellular space] ⇌ L-Galactonate [periplasm]
   Genes: ompC or ompN or ompF or phoE

115. D-galactonate transport via diffusion (extracellular to periplasm) (GALCTNtex)
   D-Galactonate [extracellular space] ⇌ D-Galactonate [periplasm]
   Genes: phoE or ompF or ompN or ompC

116. D-galactarte transport via diffusion (extracellular to periplasm) (GALCTtex)
   D-Galactarate [extracellular space] ⇌ D-Galactarate [periplasm]
   Genes: phoE or ompF or ompN or ompC

117. Galactitol transport via diffusion (extracellular to periplasm) (GALTtex)
   Galactitol [extracellular space] ⇌ Galactitol [periplasm]
   Genes: phoE or ompF or ompN or ompC

118. D-galacturonate transport via diffusion (extracellular to periplasm) (GALURtex)
   D-Galacturonate [extracellular space] ⇌ D-Galacturonate [periplasm]
   Genes: phoE or ompF or ompN or ompC

119. D-galactose transport via diffusion (extracellular to periplasm) (GALtex)
   D-Galactose [extracellular space] ⇌ D-Galactose [periplasm]
   Genes: phoE or ompF or ompN or ompC

120. D-glucosamine 6-phosphate transport via diffusion (extracellular to periplasm) (GAMAN6Ptex)
   D-Glucosamine 6-phosphate [extracellular space] ⇌ D-Glucosamine 6-phosphate [periplasm]
   Genes: phoE or ompF or ompN or ompC

121. D-glucosamine transport via diffusion (extracellular to periplasm) (GAMtex)
   D-Glucosamine [extracellular space] ⇌ D-Glucosamine [periplasm]
   Genes: phoE or ompF or ompN or ompC

122. Gamma-butyrobetaine transport via diffusion (extracellular to periplasm) (GBBTNtex)
   Gamma-butyrobetaine [extracellular space] ⇌ Gamma-butyrobetaine [periplasm]
   Genes: phoE or ompF or ompN or ompC

123. GDP transport via diffusion (extracellular to periplasm) (GDPtex)
   GDP [extracellular space] ⇌ GDP [periplasm]
   Genes: ompN or ompC or ompF or phoE

124. D-gluconate transport via diffusion (extracellular to periplasm) (GLCNtex)
   D-Gluconate [extracellular space] ⇌ D-Gluconate [periplasm]
   Genes: phoE or ompF or ompN or ompC

125. D-glucarate transport via diffusion (extracellular to periplasm) (GLCRtex)
   D-Glucarate [extracellular space] ⇌ D-Glucarate [periplasm]
   Genes: phoE or ompF or ompN or ompC

126. D-glucuronate 1-phosphate transport via diffusion (extracellular to periplasm) (GLCUR1Ptex)
   D-Glucuronate 1-phosphate [extracellular space] ⇌ D-Glucuronate 1-phosphate [periplasm]
   Genes: phoE or ompF or ompN or ompC

127. D-glucuronat transport via diffusion (extracellular to periplasm) (GLCURtex)
   D-Glucuronate [extracellular space] ⇌ D-Glucuronate [periplasm]
   Genes: phoE or ompF or ompN or ompC

128. Glucose transport via diffusion (extracellular to periplasm) (GLCtex_copy1)
   D-Glucose [extracellular space] ⇌ D-Glucose [periplasm]
   Genes: phoE or ompF or ompN or ompC

129. L-glutamine transport via diffusion (extracellular to periplasm) (GLNtex)
   L-Glutamine [extracellular space] ⇌ L-Glutamine [periplasm]
   Genes: phoE or ompF or ompN or ompC

130. L-glutamate transport via diffusion (extracellular to periplasm) (GLUtex)
   L-Glutamate [extracellular space] ⇌ L-Glutamate [periplasm]
   Genes: phoE or ompF or ompN or ompC

131. Glyceraldehyde transport via diffusion (extracellular to periplasm) (GLYALDtex)
   D-Glyceraldehyde [extracellular space] ⇌ D-Glyceraldehyde [periplasm]
   Genes: phoE or ompF or ompN or ompC

132. Glycine betaine transport via diffusion (extracellular to periplasm) (GLYBtex)
   Glycine betaine [extracellular space] ⇌ Glycine betaine [periplasm]
   Genes: phoE or ompF or ompN or ompC

133. Glycerol-2-phosphate transport via diffusion (extracellular to periplasm) (GLYC2Ptex)
   Glycerol 2-phosphate [extracellular space] ⇌ Glycerol 2-phosphate [periplasm]
   Genes: ompC or phoE or ompF or ompN